Achromobacter xylosoxidans GCA_010815595.1 (cristalzucsd/Achromobacter_xylosoxidans): Methylglyoxal Metabolism
Organism: Achromobacter xylosoxidans
6 reactions and 8 genes.
The model file names no subsystems; reactions are grouped by the subsystem or pathway that their identifiers have in BiGG, VMH, KEGG or MetaCyc, so a group may be only a fragment of its pathway.

- Dihydroxyacetone phosphate → Phosphate + Methylglyoxal in the cytoplasm. Methylglyoxal synthase (EC 4.2.3.3), encoded by G_NEV06066__46__1.
- Reduced glutathione + Methylglyoxal → (R)-S-Lactoylglutathione in the cytoplasm. Lactoylglutathione lyase (EC 4.4.1.5), encoded by G_NEV05509__46__1.
- (R)-S-Lactoylglutathione + H2O → H+ + Reduced glutathione + D-Lactate in the cytoplasm. Hydroxyacylglutathione hydrolase (EC 3.1.2.6), encoded by G_NEV05565__46__1.
- H+ + Methylglyoxal + NADPH → NADP+ + Acetol cytosol in the cytoplasm. Aldose reductase (methylglyoxal) (EC 1.1.1.-), encoded by G_NEV06045__46__1 or G_NEV08955__46__1 or G_NEV05222__46__1.
- H+ + Methylglyoxal + NADH → NAD+ + D-Lactaldehyde in the cytoplasm. D-Lactaldehyde:NAD+ 1-oxidoreductase (EC 1.1.1.79, 1.1.1.78), encoded by G_NEV07772__46__1.
- H+ + Methylglyoxal + NADH → NAD+ + Acetol cytosol in the cytoplasm. Aldose reductase (methylglyoxal) (nadh), encoded by G_NEV08704__46__1.

Genes: G_NEV05509__46__1, G_NEV05565__46__1, G_NEV06045__46__1, G_NEV08955__46__1, G_NEV05222__46__1, G_NEV07772__46__1, G_NEV06066__46__1, G_NEV08704__46__1